One subsystem of Model Exported from COBRA Toolbox (hongzhonglu/yeast_GEM_multi_omics_analysis), a genome-scale metabolic model of Saccharomyces cerevisiae S288C: 9 reactions and 5 genes.

reaction | equation | compartment | EC | gene rule | PMID
S-formylglutathione hydralase | H2O + S-formylglutathione => formate + glutathione + H+ | cytoplasm | - | YJL068C | -
4-nitrophenyl phosphate phosphohydrolase | H2O + 4-nitrophenyl phosphate <=> H+ + phosphate + 4-nitrophenol | cytoplasm | - | PHO13 | -
Probable amidase (EC 3.5.1.4) | ammonium + Acrylic acid <=> H2O + Acrylamide | cytoplasm | - | AMD2 | -
beta-glucosidase (methyl-alpha-D-glucoside) | H2O + methyl alpha-D-glucopyranoside <=> D-glucose + methanol | cytoplasm | - | - | -
arabinose reductase (D-arabinose) | D-arabinose + H+ + NADPH => NADP(+) + D-arabinitol | cytoplasm | - | - | -
D-arabinose 1-dehydrogenase (NADP) | D-arabinose + NADP(+) => D-arabinono-1,4-lactone + H+ + NADPH | cytoplasm | - | ARA1 | -
D-arabinono-1,4-lactone oxidase | D-arabinono-1,4-lactone + oxygen => dehydro-D-arabinono-1,4-lactone + H+ + hydrogen peroxide | cytoplasm | - | ALO1 | -
Carboxylic ester hydrolases | acetate + H+ + Hydroquinone => H2O + 4-hydroxyphenyl acetate | cytoplasm | - | - | -
3-oxopropanoate carboxy-lyase | H+ + 3-oxopropanoate => acetaldehyde + CO2 | cytoplasm | - | - | -

Genes: ALO1, ARA1, YJL068C, PHO13, AMD2

Subsystem: Alternate carbon metabolism